# Cardiolipin Biosynthesis CL(16:1(9Z)/18:1(11Z)/22:6(4Z,7Z,10Z,13Z,16Z,19Z)/16:1(9Z)) (SMP0077880, PW078896)

Organism: Bos taurus
Category: Metabolic
Propagated by homology from PW028559

## Description
Cardiolipin (CL) is an important component of the inner mitochondrial membrane where it constitutes about 20% of the total lipid composition. It is essential for the optimal function of numerous enzymes that are involved in mitochondrial energy metabolism. (Wikipedia) Cardiolipin biosynthesis occurs mainly in the mitochondria, but there also exists an alternative synthesis route for CDP-diacylglycerol that takes place in the endoplasmic reticulum. This second route may supplement this pathway. All membrane-localized enzymes are coloured dark green in the image. First, dihydroxyacetone phosphate (or glycerone phosphate) from glycolysis is used by the cytosolic enzyme glycerol-3-phosphate dehydrogenase [NAD(+)] to synthesize sn-glycerol 3-phosphate. Second, the mitochondrial outer membrane enzyme glycerol-3-phosphate acyltransferase esterifies an acyl-group to the sn-1 position of sn-glycerol 3-phosphate to form 1-acyl-sn-glycerol 3-phosphate (lysophosphatidic acid or LPA). Third, the enzyme 1-acyl-sn-glycerol-3-phosphate acyltransferase converts LPA into phosphatidic acid (PA or 1,2-diacyl-sn-glycerol 3-phosphate) by esterifying an acyl-group to the sn-2 position of the glycerol backbone. PA is then transferred to the inner mitochondrial membrane to continue cardiolipin synthesis. Fourth, magnesium-dependent phosphatidate cytidylyltransferase catalyzes the conversion of PA into CDP-diacylglycerol. Fifth, CDP-diacylglycerol--glycerol-3-phosphate 3-phosphatidyltransferase synthesizes phosphatidylglycerophosphate (PGP). Sixth, phosphatidylglycerophosphatase and protein-tyrosine phosphatase dephosphorylates PGP to form phosphatidylglycerol (PG). Last, cardiolipin synthase catalyzes the synthesis of cardiolipin by transferring a phosphatidyl group from a second CDP-diacylglycerol to PG. It requires a divalent metal cation cofactor.

## Steps
1. NADH + Dihydroxyacetone phosphate + Hydrogen Ion => NAD + Glycerol 3-phosphate; catalyst: Glycerol-3-phosphate dehydrogenase [NAD(+)], cytoplasmic (GPD1)
2. Palmitoleyl-CoA + Glycerol 3-phosphate => Coenzyme A + LPA(16:1(9Z)/0:0); catalyst: Dihydroxyacetone phosphate acyltransferase (GNPAT)
3. LPA(16:1(9Z)/0:0) + cis-Vaccenoyl-CoA => Coenzyme A + PA(16:1(9Z)/18:1(11Z)); catalyst: 1-acyl-sn-glycerol-3-phosphate acyltransferase delta (AGPAT4)
4. Transport: PA(16:1(9Z)/18:1(11Z)) [Mitochondrial Outer Membrane] => PA(16:1(9Z)/18:1(11Z)) [Mitochondrial Inner Membrane]
5. PA(16:1(9Z)/18:1(11Z)) + Cytidine triphosphate => CDP-DG(16:1(9Z)/18:1(11Z)) + Pyrophosphate; catalyst: Phosphatidate cytidylyltransferase 2 (CDS2); EC 2.7.7.41
6. CDP-DG(16:1(9Z)/18:1(11Z)) + Glycerol 3-phosphate => Cytidine monophosphate + PGP(16:1(9Z)/18:1(11Z)); catalyst: CDP-diacylglycerol--glycerol-3-phosphate 3-phosphatidyltransferase, mitochondrial (PGS1); EC 2.7.8.5
7. Water + PGP(16:1(9Z)/18:1(11Z)) => PG(16:1(9Z)/18:1(11Z)) + Phosphate; catalyst: Protein tyrosine phosphatase, mitochondrial 1 (PTPMT1)
8. PG(16:1(9Z)/18:1(11Z)) + CDP-DG(22:6(4Z,7Z,10Z,13Z,16Z,19Z)/16:1(9Z)) => Cytidine monophosphate + CL(16:1(9Z)/18:1(11Z)/22:6(4Z,7Z,10Z,13Z,16Z,19Z)/16:1(9Z)); catalyst: CRLS1 protein (CRLS1)

## Linked pathways
Glycolysis via Dihydroxyacetone phosphate

## Proteins
Glycerol-3-phosphate dehydrogenase [NAD(+)], cytoplasmic (GPD1, Q5EA88); Phosphatidate cytidylyltransferase 2 (CDS2, A0JNC1); Dihydroxyacetone phosphate acyltransferase (GNPAT, A4IF87); CDP-diacylglycerol--glycerol-3-phosphate 3-phosphatidyltransferase, mitochondrial (PGS1, Q2KJ28); CRLS1 protein (CRLS1, A5PJS7); Protein tyrosine phosphatase, mitochondrial 1 (PTPMT1, Q2NKZ7); 1-acyl-sn-glycerol-3-phosphate acyltransferase delta (AGPAT4, Q5E9R2)

## Metabolites
CDP-DG(16:1(9Z)/18:1(11Z)); CDP-DG(22:6(4Z,7Z,10Z,13Z,16Z,19Z)/16:1(9Z)); CL(16:1(9Z)/18:1(11Z)/22:6(4Z,7Z,10Z,13Z,16Z,19Z)/16:1(9Z)); Coenzyme A; Cytidine monophosphate; Cytidine triphosphate; Dihydroxyacetone phosphate; Glycerol 3-phosphate; Hydrogen Ion; LPA(16:1(9Z)/0:0); NAD; NADH; PA(16:1(9Z)/18:1(11Z)); PG(16:1(9Z)/18:1(11Z)); PGP(16:1(9Z)/18:1(11Z)); Palmitoleyl-CoA; Phosphate; Pyrophosphate; Water; cis-Vaccenoyl-CoA

## References
PMID 22409430